Carbon metabolism - Prevotella bivia
KEGG pathway pbiv01200
Organism: Prevotella bivia (Prokaryotes > Bacteria > Bacteroidota > Prevotella)
Projected from a reference pathway through KEGG orthologs, so not all of it need apply to this organism.
Class: Pathway map

Carbon metabolism is the most basic aspect of life. This map presents an overall view of central carbon metabolism, where the number of carbons is shown for each compound denoted by a circle, excluding a cofactor (CoA, CoM, THF, or THMPT) that is replaced by an asterisk. The map contains carbon utilization pathways of glycolysis (map00010), pentose phosphate pathway (map00030), and citrate cycle (map00020), and six known carbon fixation pathways (map00710 and map00720) as well as some pathways of methane metabolism (map00680). The six carbon fixation pathways are: (1) reductive pentose phosphate cycle (Calvin cycle) in plants and cyanobacteria that perform oxygenic photosynthesis, (2) reductive citrate cycle in photosynthetic green sulfur bacteria and some chemolithoautotrophs, (3) 3-hydroxypropionate bi-cycle in photosynthetic green nonsulfur bacteria, two variants of 4-hydroxybutyrate pathways in Crenarchaeota called (4) hydroxypropionate-hydroxybutyrate cycle and (5) dicarboxylate-hydroxybutyrate cycle, and (6) reductive acetyl-CoA pathway in methanogenic bacteria.

Citrate cycle, second carbon oxidation, 2-oxoglutarate => oxaloacetate (module M00011, complete in this genome):
(1) 2-Oxoglutarate + Enzyme N6-(lipoyl)lysine => [Dihydrolipoyllysine-residue succinyltransferase] S-succinyldihydrolipoyllysine. Reaction R00621 then R03316 or R01700. No gene is listed for this step.
(2) [Dihydrolipoyllysine-residue succinyltransferase] S-succinyldihydrolipoyllysine => Succinyl-CoA + Enzyme N6-(dihydrolipoyl)lysine. Reaction R02570. No gene is listed for this step.
(3) Enzyme N6-(dihydrolipoyl)lysine => Enzyme N6-(lipoyl)lysine. Enzyme N6-(dihydrolipoyl)lysine + NAD+ <=> Enzyme N6-(lipoyl)lysine + NADH + H+ (R07618, EC 1.8.1.4). Catalysed by dihydrolipoyl dehydrogenase: lpdA (QP022_06035).
* Alternative to steps 1-2: 2-Oxoglutarate <=> Succinyl-CoA. 2 Reduced ferredoxin + Succinyl-CoA + CO2 + 2 H+ <=> 2 Oxidized ferredoxin + 2-Oxoglutarate + CoA (R01197, EC 1.2.7.11, 1.2.7.3). Catalysed by 2-oxoglutarate/2-oxoacid ferredoxin oxidoreductase subunit alpha: QP022_03410, QP022_05505; 2-oxoglutarate/2-oxoacid ferredoxin oxidoreductase subunit beta: QP022_03405, QP022_05510; 2-oxoglutarate ferredoxin oxidoreductase subunit delta: QP022_05500; 2-oxoglutarate ferredoxin oxidoreductase subunit gamma: QP022_05515.
(4) Succinyl-CoA <=> Succinate. ATP + Succinate + CoA <=> ADP + Orthophosphate + Succinyl-CoA (R00405, EC 6.2.1.5). Catalysed by succinyl-CoA synthetase alpha subunit: sucD (QP022_05350); succinyl-CoA synthetase beta subunit: sucC (QP022_05355).
(5) Succinate <=> Fumarate. Quinone + Succinate <=> Hydroquinone + Fumarate (R02164, EC 1.3.5.1). Catalysed by succinate dehydrogenase flavoprotein subunit: QP022_02995; succinate dehydrogenase iron-sulfur subunit: QP022_02990; succinate dehydrogenase cytochrome b subunit: QP022_03000.
(6) Fumarate <=> (S)-Malate. (S)-Malate <=> Fumarate + H2O (R01082, EC 4.2.1.2). Catalysed by fumarate hydratase, class I: QP022_09470.
(7) (S)-Malate <=> Oxaloacetate. (S)-Malate + NAD+ <=> Oxaloacetate + NADH + H+ (R00342, EC 1.1.1.37). Catalysed by malate dehydrogenase: QP022_02045.

Glycine cleavage system (module M00621, complete in this genome):
(1) Glycine + Lipoylprotein <=> [Protein]-S8-aminomethyldihydrolipoyllysine + CO2 (R03425, EC 1.4.4.2). Catalysed by glycine cleavage system P protein (glycine dehydrogenase) subunit 1: gcvPA (QP022_06045); glycine cleavage system P protein (glycine dehydrogenase) subunit 2: gcvPB (QP022_06040).
(2) [Protein]-S8-aminomethyldihydrolipoyllysine + Tetrahydrofolate <=> Dihydrolipoylprotein + 5,10-Methylenetetrahydrofolate + Ammonia (R04125, EC 2.1.2.10). Catalysed by glycine cleavage system T protein (aminomethyltransferase): gcvT (QP022_06055).
(3) Dihydrolipoylprotein => Lipoylprotein. Dihydrolipoylprotein + NAD+ <=> Lipoylprotein + NADH + H+ (R03815, EC 1.8.1.4). Catalysed by dihydrolipoyl dehydrogenase: lpdA.
(4) From the substrate of step 2: Glycine + Tetrahydrofolate => Ammonia + 5,10-Methylenetetrahydrofolate. Glycine + Tetrahydrofolate + NAD+ <=> 5,10-Methylenetetrahydrofolate + Ammonia + CO2 + NADH + H+ (R01221, EC 1.4.1.27). Catalysed by glycine cleavage system P protein (glycine dehydrogenase) subunit 1: gcvPA; glycine cleavage system P protein (glycine dehydrogenase) subunit 2: gcvPB; dihydrolipoyl dehydrogenase: lpdA; glycine cleavage system T protein (aminomethyltransferase): gcvT; glycine cleavage system H protein: gcvH (QP022_06050).

Pyruvate oxidation, pyruvate => acetyl-CoA (module M00307, complete in this genome):
(1) Pyruvate + Thiamin diphosphate => 2-(alpha-Hydroxyethyl)thiamine diphosphate. Reaction R00014. No gene is listed for this step.
(2) 2-(alpha-Hydroxyethyl)thiamine diphosphate + Enzyme N6-(lipoyl)lysine => [Dihydrolipoyllysine-residue acetyltransferase] S-acetyldihydrolipoyllysine + Thiamin diphosphate. Reaction R03270. No gene is listed for this step.
(3) [Dihydrolipoyllysine-residue acetyltransferase] S-acetyldihydrolipoyllysine => Acetyl-CoA + Enzyme N6-(dihydrolipoyl)lysine. Reaction R02569. No gene is listed for this step.
* Alternative to steps 1-3: Pyruvate => Acetyl-CoA. Pyruvate + CoA + NAD+ <=> Acetyl-CoA + CO2 + NADH + H+ (R00209, EC 1.2.1.104). Catalysed by dihydrolipoyl dehydrogenase: lpdA. Alternatively: 2 Reduced ferredoxin + Acetyl-CoA + CO2 + 2 H+ <=> 2 Oxidized ferredoxin + Pyruvate + CoA (R01196, EC 1.2.7.1, 1.2.7.11). Catalysed by 2-oxoglutarate/2-oxoacid ferredoxin oxidoreductase subunit alpha: QP022_03410, QP022_05505; 2-oxoglutarate/2-oxoacid ferredoxin oxidoreductase subunit beta: QP022_03405, QP022_05510; pyruvate-ferredoxin/flavodoxin oxidoreductase: nifJ (QP022_08210). Alternatively: Pyruvate + CoA + Oxidized flavodoxin <=> Acetyl-CoA + CO2 + Reduced flavodoxin (R10866, EC 1.2.8.1). Catalysed by pyruvate-ferredoxin/flavodoxin oxidoreductase: nifJ.
(4) Enzyme N6-(dihydrolipoyl)lysine => Enzyme N6-(lipoyl)lysine. Reaction R07618 (lpdA), as in step 3 of module M00011.

Cysteine biosynthesis, serine => cysteine (module M00021, complete in this genome):
(1) L-Serine => O-Acetyl-L-serine. L-Serine + Acetyl-CoA <=> O-Acetyl-L-serine + CoA (R00586, EC 2.3.1.30). Catalysed by serine O-acetyltransferase: QP022_06640.
(2) O-Acetyl-L-serine + Hydrogen sulfide => L-Cysteine. O-Acetyl-L-serine + Hydrogen sulfide <=> L-Cysteine + Acetate (R00897, EC 2.5.1.47). Catalysed by cysteine synthase: cysK (QP022_09250).

Phosphate acetyltransferase-acetate kinase pathway, acetyl-CoA => acetate (module M00579, complete in this genome):
(1) Acetyl-CoA <=> Acetyl phosphate. Acetyl-CoA + Orthophosphate <=> CoA + Acetyl phosphate (R00230, EC 2.3.1.8). Catalysed by phosphate acetyltransferase: pta (QP022_03665).
(2) Acetyl phosphate <=> Acetate. ATP + Acetate <=> ADP + Acetyl phosphate (R00315, EC 2.7.2.1). Catalysed by acetate kinase: QP022_03660.

CAM (Crassulacean acid metabolism), light (module M00169, complete in this genome):
(1) (S)-Malate <=> Pyruvate + CO2. (S)-Malate + NADP+ <=> Pyruvate + CO2 + NADPH + H+ (R00216, EC 1.1.1.40). Catalysed by malate dehydrogenase (oxaloacetate-decarboxylating)(NADP+): QP022_05290.
(2) Pyruvate => Phosphoenolpyruvate. ATP + Pyruvate + Orthophosphate <=> AMP + Phosphoenolpyruvate + Diphosphate (R00206, EC 2.7.9.1). Catalysed by pyruvate, orthophosphate dikinase: ppdK (QP022_07830).

Reductive citrate cycle (Arnon-Buchanan cycle) (module M00173, partly present):
(1) Acetyl-CoA <=> Pyruvate. Reaction R01196 (QP022_03410, QP022_05505, QP022_03405, QP022_05510, nifJ), as in the alternative to steps 1-3 of module M00307. Alternatively: Reaction R10866 (nifJ), as in the alternative to steps 1-3 of module M00307.
(2) Pyruvate => Phosphoenolpyruvate. Reaction R00206 (ppdK), as in step 2 of module M00169.
(3) Phosphoenolpyruvate => Oxaloacetate. Reaction R00345. No gene is listed for this step.
* Alternative to steps 2-3: Pyruvate => Oxaloacetate. ATP + Pyruvate + HCO3- <=> ADP + Orthophosphate + Oxaloacetate (R00344, EC 6.4.1.1). Catalysed by pyruvate carboxylase subunit B: QP022_05140.
(4) Oxaloacetate <=> (S)-Malate. Reaction R00342 (QP022_02045), as in step 7 of module M00011.
(5) (S)-Malate <=> Fumarate. Reaction R01082 (QP022_09470), as in step 6 of module M00011.
(6) Fumarate <=> Succinate. Reaction R02164 (QP022_02995, QP022_02990, QP022_03000), as in step 5 of module M00011.
(7) Succinate <=> Succinyl-CoA. Reaction R00405 (sucD, sucC), as in step 4 of module M00011.
(8) Succinyl-CoA <=> 2-Oxoglutarate. Reaction R01197 (QP022_03410, QP022_05505, QP022_03405, QP022_05510, QP022_05500, QP022_05515), as in the alternative to steps 1-2 of module M00011.
(9) 2-Oxoglutarate <=> Isocitrate. Isocitrate + NADP+ <=> 2-Oxoglutarate + CO2 + NADPH + H+ (R00267, EC 1.1.1.42). Catalysed by isocitrate dehydrogenase: QP022_01165.
(10) Isocitrate => cis-Aconitate. Isocitrate <=> cis-Aconitate + H2O (R01900, EC 4.2.1.3). Catalysed by aconitate hydratase: QP022_01160.
(11) cis-Aconitate => Citrate. Citrate <=> cis-Aconitate + H2O (R01325, EC 4.2.1.3). Catalysed by aconitate hydratase: QP022_01160.
(12) Citrate => (3S)-Citryl-CoA. Reaction R01322. No gene is listed for this step.
(13) (3S)-Citryl-CoA => Oxaloacetate + Acetyl-CoA. Reaction R00354. No gene is listed for this step.

Glycolysis (Embden-Meyerhof pathway), glucose => pyruvate (module M00001, partly present):
(1) alpha-D-Glucose => alpha-D-Glucose 6-phosphate. ATP + alpha-D-Glucose <=> ADP + alpha-D-Glucose 6-phosphate (R01786, EC 2.7.1.2). Catalysed by glucokinase: QP022_00360, QP022_08775.
(2) alpha-D-Glucose 6-phosphate <=> D-Fructose 6-phosphate (R13199, EC 5.3.1.9). Catalysed by glucose-6-phosphate isomerase: QP022_01355.
(3) D-Fructose 6-phosphate => D-Fructose 1,6-bisphosphate. ATP + D-Fructose 6-phosphate <=> ADP + D-Fructose 1,6-bisphosphate (R00756, EC 2.7.1.11). Catalysed by 6-phosphofructokinase 1: pfkA (QP022_07030).
(4) D-Fructose 1,6-bisphosphate <=> Glycerone phosphate + D-Glyceraldehyde 3-phosphate (R01068, EC 4.1.2.13). Catalysed by fructose-bisphosphate aldolase, class II: QP022_01705.
(5) Glycerone phosphate <=> D-Glyceraldehyde 3-phosphate. Reaction R01015. No gene is listed for this step.
(6) D-Glyceraldehyde 3-phosphate <=> 3-Phospho-D-glyceroyl phosphate. D-Glyceraldehyde 3-phosphate + Orthophosphate + NAD+ <=> 3-Phospho-D-glyceroyl phosphate + NADH + H+ (R01061, EC 1.2.1.12). Catalysed by glyceraldehyde 3-phosphate dehydrogenase (phosphorylating): gap (QP022_08920).
(7) 3-Phospho-D-glyceroyl phosphate <=> 3-Phospho-D-glycerate. ATP + 3-Phospho-D-glycerate <=> ADP + 3-Phospho-D-glyceroyl phosphate (R01512, EC 2.7.2.3). Catalysed by phosphoglycerate kinase: QP022_05745.
(8) 3-Phospho-D-glycerate <=> 2-Phospho-D-glycerate. 2-Phospho-D-glycerate <=> 3-Phospho-D-glycerate (R01518, EC 5.4.2.11, 5.4.2.12). Catalysed by 2,3-bisphosphoglycerate-independent phosphoglycerate mutase: gpmI (QP022_02250); 2,3-bisphosphoglycerate-dependent phosphoglycerate mutase: QP022_09040.
(9) 2-Phospho-D-glycerate <=> Phosphoenolpyruvate. 2-Phospho-D-glycerate <=> Phosphoenolpyruvate + H2O (R00658, EC 4.2.1.11). Catalysed by enolase 1/2/3: eno (QP022_05590).
(10) Phosphoenolpyruvate => Pyruvate. ATP + Pyruvate <=> ADP + Phosphoenolpyruvate (R00200, EC 2.7.1.40). Catalysed by pyruvate kinase: pyk (QP022_09015).

Reductive pentose phosphate cycle (Calvin cycle) (module M00165, partly present):
(1) CO2 + D-Ribulose 1,5-bisphosphate => 3-Phospho-D-glycerate. Reaction R00024. No gene is listed for this step.
(2) 3-Phospho-D-glycerate <=> 3-Phospho-D-glyceroyl phosphate. Reaction R01512 (QP022_05745), as in step 7 of module M00001.
(3) 3-Phospho-D-glyceroyl phosphate <=> D-Glyceraldehyde 3-phosphate. Reaction R01061 (gap), as in step 6 of module M00001.
(4) D-Glyceraldehyde 3-phosphate <=> Glycerone phosphate. Reaction R01015. No gene is listed for this step.
(5) D-Glyceraldehyde 3-phosphate + Glycerone phosphate <=> D-Fructose 1,6-bisphosphate. Reaction R01068 (QP022_01705), as in step 4 of module M00001.
(6) D-Fructose 1,6-bisphosphate => D-Fructose 6-phosphate. Reaction R00762. No gene is listed for this step.
(7) D-Fructose 6-phosphate + D-Glyceraldehyde 3-phosphate <=> D-Erythrose 4-phosphate + D-Xylulose 5-phosphate (R01067, EC 2.2.1.1). Catalysed by transketolase: QP022_08975.
(8) D-Erythrose 4-phosphate + Glycerone phosphate => Sedoheptulose 1,7-bisphosphate. Sedoheptulose 1,7-bisphosphate <=> Glycerone phosphate + D-Erythrose 4-phosphate (R01829, EC 4.1.2.13). Catalysed by fructose-bisphosphate aldolase, class II: QP022_01705.
(9) From the product of step 7: D-Erythrose 4-phosphate + D-Fructose 6-phosphate <=> Sedoheptulose 7-phosphate + D-Glyceraldehyde 3-phosphate. Reaction R08575. No gene is listed for this step.
(10) From the product of step 8: Sedoheptulose 1,7-bisphosphate => Sedoheptulose 7-phosphate. Reaction R01845. No gene is listed for this step.
(11) Sedoheptulose 7-phosphate + D-Glyceraldehyde 3-phosphate <=> D-Ribose 5-phosphate + D-Xylulose 5-phosphate (R01641, EC 2.2.1.1). Catalysed by transketolase: QP022_08975.
(12) D-Ribose 5-phosphate <=> D-Ribulose 5-phosphate (R01056, EC 5.3.1.6). Catalysed by ribose 5-phosphate isomerase B: QP022_08970.
(13) From the product of step 11: D-Xylulose 5-phosphate <=> D-Ribulose 5-phosphate. D-Ribulose 5-phosphate <=> D-Xylulose 5-phosphate (R01529, EC 5.1.3.1). Catalysed by ribulose-phosphate 3-epimerase: rpe (QP022_08300).
(14) D-Ribulose 5-phosphate => D-Ribulose 1,5-bisphosphate. Reaction R01523. No gene is listed for this step.

Serine biosynthesis, glycerate-3P => serine (module M00020, partly present):
(1) 3-Phospho-D-glycerate => 3-Phosphonooxypyruvate. 3-Phospho-D-glycerate + NAD+ <=> 3-Phosphonooxypyruvate + NADH + H+ (R01513, EC 1.1.1.95). Catalysed by D-3-phosphoglycerate dehydrogenase / 2-oxoglutarate reductase: QP022_00695.
(2) 3-Phosphonooxypyruvate => O-Phospho-L-serine. O-Phospho-L-serine + 2-Oxoglutarate <=> 3-Phosphonooxypyruvate + L-Glutamate (R04173, EC 2.6.1.52). Catalysed by phosphoserine aminotransferase: serC (QP022_00700).
(3) O-Phospho-L-serine => L-Serine. Reaction R00582. No gene is listed for this step.

Further reactions:
* Glycine => L-Serine. 5,10-Methylenetetrahydrofolate + Glycine + H2O <=> Tetrahydrofolate + L-Serine (R00945, EC 2.1.2.1). Catalysed by glycine hydroxymethyltransferase: glyA (QP022_09555).
* Hydroxypyruvate => D-Glycerate. D-Glycerate + NAD+ <=> Hydroxypyruvate + NADH + H+ (R01388, EC 1.1.1.29). Catalysed by glycerate dehydrogenase: QP022_05610.
* D-Glucono-1,5-lactone 6-phosphate => 6-Phospho-D-gluconate. D-Glucono-1,5-lactone 6-phosphate + H2O <=> 6-Phospho-D-gluconate (R02035, EC 3.1.1.31). Catalysed by 6-phosphogluconolactonase: QP022_02775.
* Formate + Tetrahydrofolate => 10-Formyltetrahydrofolate. Tetrahydrofolate + Formate + ATP <=> ADP + Orthophosphate + 10-Formyltetrahydrofolate (R00943, EC 6.3.4.3). Catalysed by formate--tetrahydrofolate ligase: QP022_08555.
* 10-Formyltetrahydrofolate => 5,10-Methenyltetrahydrofolate. 5,10-Methenyltetrahydrofolate + H2O <=> 10-Formyltetrahydrofolate + H+ (R01655, EC 3.5.4.9). Catalysed by methylenetetrahydrofolate dehydrogenase (NADP+) / methenyltetrahydrofolate cyclohydrolase: folD (QP022_05490).
* 5,10-Methenyltetrahydrofolate => 5,10-Methylenetetrahydrofolate. 5,10-Methylenetetrahydrofolate + NADP+ <=> 5,10-Methenyltetrahydrofolate + NADPH (R01220, EC 1.5.1.5). Catalysed by methylenetetrahydrofolate dehydrogenase (NADP+) / methenyltetrahydrofolate cyclohydrolase: folD.
* Oxaloacetate => Phosphoenolpyruvate. ATP + Oxaloacetate <=> ADP + Phosphoenolpyruvate + CO2 (R00341, EC 4.1.1.49). Catalysed by phosphoenolpyruvate carboxykinase (ATP): pckA (QP022_03360).
* Citrate <=> Isocitrate (R01324, EC 4.2.1.3). Catalysed by aconitate hydratase: QP022_01160.
* D-Ribose 5-phosphate <=> 5-Phospho-alpha-D-ribose 1-diphosphate. ATP + D-Ribose 5-phosphate <=> AMP + 5-Phospho-alpha-D-ribose 1-diphosphate (R01049, EC 2.7.6.1). Catalysed by ribose-phosphate pyrophosphokinase: QP022_06670.
* 2-Oxoglutarate => Succinyl-CoA. 2-Oxoglutarate + CoA + NAD+ <=> Succinyl-CoA + CO2 + NADH + H+ (R08549, EC 1.2.1.105). Catalysed by dihydrolipoyl dehydrogenase: lpdA.
* alpha-D-Glucose 6-phosphate <=> beta-D-Fructose 6-phosphate (R02740, EC 5.3.1.9). Catalysed by glucose-6-phosphate isomerase: QP022_01355.
* L-Serine => Ammonia + Pyruvate. L-Serine <=> Pyruvate + Ammonia (R00220, EC 4.3.1.17). Catalysed by L-serine dehydratase: QP022_00330.

Modules complete in this genome:
* Cysteine biosynthesis, serine => cysteine (M00021)
* Citrate cycle, second carbon oxidation, 2-oxoglutarate => oxaloacetate (M00011)
* PRPP biosynthesis, ribose-5P => PRPP (M00005)
* Glycine cleavage system (M00621)
* Phosphate acetyltransferase-acetate kinase pathway, acetyl-CoA => acetate (M00579)
* Pyruvate oxidation, pyruvate => acetyl-CoA (M00307)
* CAM (Crassulacean acid metabolism), light (M00169)
